ROS detoxification in Salmonella enterica subsp enterica serovar Enteritidis str 543463 40 18
Subsystem of AGORA2 Salmonella enterica subsp enterica serovar Enteritidis str 543463 40 18, a genome-scale metabolic model of Salmonella enterica subsp enterica serovar Enteritidis str 543463 40 18, version 2.01. It holds 3 reactions and 7 genes.

1. Superoxide Dismutase, EC 1.15.1.1
   2 H+ + 2 superoxide → Hydrogen peroxide + O2  (cytosol)
   Genes: SEEE4018_RS27095 or SEEE4018_RS44160 or (SEEE4018_RS44200 or SEEE4018_RS26135)

2. hydrogen peroxide reductase (thioredoxin), EC 1.11.1.7
   Hydrogen peroxide + Reduced thioredoxin → 2 H2O + Oxidized thioredoxin  (cytosol)
   Genes: SEEE4018_RS28995

3. Hydrogen-Peroxide:Hydrogen-Peroxide Oxidoreductase Ec:1.11.1.6
   2 Hydrogen peroxide → 2 H2O + O2  (cytosol)
   Genes: SEEE4018_RS26830 or SEEE4018_RS34735

Genes: SEEE4018_RS27095, SEEE4018_RS44160, SEEE4018_RS44200, SEEE4018_RS26135, SEEE4018_RS28995, SEEE4018_RS26830, SEEE4018_RS34735